One subsystem of YT_bin_21_pep (JianfengLiu1/Biohydrogen_GEMs_iMeta), a genome-scale metabolic model of an organism or community that the file does not name: 10 reactions and 4 genes.
The model file names no subsystems; reactions are grouped by the subsystem or pathway that their identifiers have in BiGG, VMH, KEGG or MetaCyc, so a group may be only a fragment of its pathway.

1. O3-Acetyl-L-serine acetate-lyase (adding hydrogen sulfide)
   O-Acetyl-L-serine + Reduced thioredoxin + Thiosulfate -> Acetate + L-Cysteine + Sulfite + Oxidized thioredoxin + H+  (cytosol)
   Genes: YT_bin_21_GM000881

2. Aminopeptidase
   Gly asn L + H2O <-> L-Asparagine + Glycine  (cytosol)
   Genes: YT_bin_21_GM000133

3. Gly-Phe aminopeptidase
   Gly-Phe + H2O <-> Glycine + L-Phenylalanine + H+  (cytosol)
   Genes: YT_bin_21_GM000133

4. Gly-Try aminopeptidase
   Gly-Tyr + H2O <-> Glycine + L-Tyrosine + H+  (cytosol)
   Genes: YT_bin_21_GM000133

5. Aminopeptidase
   H2O + H+ + Met L ala L C8H16N2O3S <-> L-Alanine + L-Methionine  (cytosol)
   Genes: YT_bin_21_GM000133

6. Aminopeptidase
   Ala-L-Thr-L + H2O <-> L-Alanine + L-Threonine  (cytosol)
   Genes: YT_bin_21_GM000133

7. Aminopeptidase
   Ala-Leu + H2O <-> L-Alanine + L-Leucine  (cytosol)
   Genes: YT_bin_21_GM000133

8. Phospho-threonine phosphatase
   H2O + L-Threonine O-3-phosphate <-> Phosphate + L-Threonine  (cytosol)
   Genes: YT_bin_21_GM000786

9. Aminopeptidase
   H2O + Proline-histidine-glutamine tripeptide -> L-Glutamate + L-Histidine + L-Proline  (cytosol)
   Genes: YT_bin_21_GM000133

10. Ornithine carbamoyltransferase
   Carbamoyl phosphate + Ornithine <-> L-Citrulline + H+ + Phosphate  (cytosol)
   Genes: YT_bin_21_GM001234

Genes: YT_bin_21_GM000881, YT_bin_21_GM000133, YT_bin_21_GM001234, YT_bin_21_GM000786

Subsystem: Amino Acid Metabolism